Starch and sucrose metabolism - Chlamydia trachomatis RC-L2(s)/3
KEGG pathway ctrw00500
Organism: Chlamydia trachomatis RC-L2(s)/3 (Prokaryotes > Bacteria > Chlamydiota > Chlamydia)
Genes are placed on KEGG's reference pathway by orthology. The organism may not use every step.
Class: Metabolism > Carbohydrate metabolism

## Glycogen biosynthesis, glucose-1P => glycogen/starch (module M00854, complete in this genome)
Step 1: D-Glucose 1-phosphate => UDP-glucose. Reaction R00289. No gene is listed for this step.
Step 2: UDP-glucose => Amylose. Reaction R00292. No gene is listed for this step.
Step 3: From the substrate of step 1: D-Glucose 1-phosphate => ADP-glucose. ATP + D-Glucose 1-phosphate <=> Diphosphate + ADP-glucose (R00948, EC 2.7.7.27). Catalysed by glucose-1-phosphate adenylyltransferase: CTRC3_02610.
Step 4: ADP-glucose => Amylose. ADP-glucose + Amylose <=> ADP + Amylose (R02421, EC 2.4.1.21). Catalysed by starch synthase: glgA (CTRC3_04275).
Step 5: Amylose <=> Starch (R02110, EC 2.4.1.18). Catalysed by 1,4-alpha-glucan branching enzyme: CTRC3_04680.

## Further reactions
  Starch => Maltodextrin. Starch + n H2O <=> (n+1) Maltodextrin (R11261, EC 3.2.1.68). Catalysed by isoamylase: CTRC3_00220.
  Starch => D-Glucose 1-phosphate. Starch + Orthophosphate <=> Amylose + D-Glucose 1-phosphate (R02111, EC 2.4.1.1). Catalysed by glycogen phosphorylase: CTRC3_01295; 4-alpha-glucanotransferase: CTRC3_00455.
  D-Glucose 6-phosphate <=> D-Fructose 6-phosphate (R00771, EC 5.3.1.9). Catalysed by glucose-6-phosphate isomerase: pgi (CTRC3_02000).
  Maltose => D-Glucose + Amylose. Amylose + n D-Glucose <=> n Maltose (R05196, EC 2.4.1.25). Catalysed by 4-alpha-glucanotransferase: CTRC3_00455.

## Modules complete in this genome
  Glycogen biosynthesis, glucose-1P => glycogen/starch (M00854)
